One subsystem of 817.0 (lanl/friendlyNets), a genome-scale metabolic model of Bacteroides fragilis: 4 reactions and 3 genes.
The model file names no subsystems; reactions are grouped by the subsystem or pathway that their identifiers have in BiGG, VMH, KEGG or MetaCyc, so a group may be only a fragment of its pathway.

1. carbonate hydro-lyase (carbon-dioxide-forming), EC 4.2.1.1
   H+ + H2CO3 <-> H2O + CO2  (cytosol)
   Genes: WP_005789526.1

2. ammonia:NAD+ oxidoreductase, EC 1.7.1.10, 1.7.99.1
   H2O + NAD + NH3 <-> Hydroxylamine + NADH + 2 H+  (cytosol)
   Genes: WP_008768698.1

3. ammonia:ferricytochrome-c oxidoreductase, EC 1.7.2.2
   6 Cytochrome c3+ + 2 H2O + NH3 <-> Nitrite + 6 Cytochrome c2+ + 8 H+  (cytosol)
   Genes: WP_005796615.1

4. carbamate hydro-lyase, EC 3.5.1.110, 4.2.1.104
   Carbamate + 2 H+ -> CO2 + NH3  (cytosol)

Genes: WP_005789526.1, WP_008768698.1, WP_005796615.1

Subsystem: Nitrogen metabolism